reconB (resendislab/Modeling_Heterogeneity_Cancer_Metabolism_MICOM): Glutamate metabolism
Organism: Homo sapiens
5 reactions and 7 genes.

1. L-alanine transaminase, EC 2.6.1.2
   2-oxoglutarate(2-) + L-alanine <-> pyruvate + L-glutamate(1-)  (cytoplasm)
   Genes: GPT2 [HGNC:18062] or GPT [HGNC:4552]
   Evidence: PMID 11863375

2. glutamine synthetase, EC 6.3.1.2
   ammonium + ATP(4-) + L-glutamate(1-) -> ADP(3-) + H+ + phosphate + L-glutamine  (cytoplasm)
   Genes: LGSN [HGNC:21016] or GLUL [HGNC:4341]

3. carbamoyl-phosphate synthase (ammonia) (mitochondria, EC 6.3.4.16
   2 ATP(4-) + hydrogencarbonate + ammonium -> 2 H+ + 2 ADP(3-) + phosphate + carbamoyl phosphate(2-)  (mitochondrion)
   Genes: CPS1 [HGNC:2323]
   Evidence: PMID 10347186, 12853138

4. glutamate dehydrogenase (NAD) (mitochondrial), EC 1.4.1.3
   H2O + NAD(1-) + L-glutamate(1-) <-> H+ + 2-oxoglutarate(2-) + NADH(2-) + ammonium  (mitochondrion)
   Genes: GLUD1 [HGNC:4335] or GLUD2 [HGNC:4336]
   Evidence: PMID 12324473, 3368458

5. glutamate dehydrogenase (NADP), mitochondrial, EC 1.4.1.4
   H2O + NADP(3-) + L-glutamate(1-) <-> H+ + NADPH(4-) + 2-oxoglutarate(2-) + ammonium  (mitochondrion)
   Genes: GLUD1 [HGNC:4335] or GLUD2 [HGNC:4336]
   Evidence: PMID 12324473, 3368458

Genes: GPT2, GPT, CPS1, LGSN, GLUL, GLUD1, GLUD2